Streptomycin biosynthesis - Synechocystis sp. PCC 6714
KEGG pathway syj00521
Organism: Synechocystis sp. PCC 6714 (Prokaryotes > Bacteria > Cyanobacteriota > Synechocystis)
Derived from the reference map by orthology, which does not show that the pathway is active here.
Class: Metabolism > Biosynthesis of other secondary metabolites

Streptomycin is an aminocyclitol-aminoglycoside antibiotic produced by Streptomyces griseus. Streptomycin consists of aminocyclitol (streptidine), 6-deoxyhexose (streptose), and N-methyl-L-glucosamine moieties, which are formed by independent biosynthetic pathways. All of the moieties are derived from D-glucose. The streptidine moiety is synthesized via myo-inositol, which is then oxidized at C-1 and transaminated to give scyllo-inosamine. After phosphorylation, the compound is transamidinated by arginine. The same procedure is repeated at the C-3 position. The streptose moiety is made from D-glucose via a dTDP-glucose pathway. The exact biosynthetic route for the N-methyl-L-glucosamine moiety is unknown, though the biosynthetic gene cluster have been proposed.

dTDP-L-Rha biosynthesis, Glc-1P => dTDP-L-Rha (module M00793, complete in this genome)
1) D-Glucose 1-phosphate => dTDP-glucose. dTTP + D-Glucose 1-phosphate <=> Diphosphate + dTDP-glucose (R02328, EC 2.7.7.24). Catalysed by glucose-1-phosphate thymidylyltransferase: rfbA (D082_05300).
2) dTDP-glucose => dTDP-4-oxo-6-deoxy-D-glucose. dTDP-glucose <=> dTDP-4-oxo-6-deoxy-D-glucose + H2O (R06513, EC 4.2.1.46). Catalysed by dTDP-glucose 4,6-dehydratase: rfbB (D082_07880).
3) dTDP-4-oxo-6-deoxy-D-glucose <=> dTDP-4-dehydro-beta-L-rhamnose (R06514, EC 5.1.3.13). Catalysed by dTDP-4-dehydrorhamnose 3,5-epimerase: rfbC (D082_26680).
4) dTDP-4-dehydro-beta-L-rhamnose => dTDP-L-rhamnose. dTDP-L-rhamnose + NADP+ <=> dTDP-4-dehydro-beta-L-rhamnose + NADPH + H+ (R02777, EC 1.1.1.133). Catalysed by dTDP-4-dehydrorhamnose reductase: rfbD (D082_20390).

Further reactions
  D-Glucose 1-phosphate <=> D-Glucose 6-phosphate (R08639, EC 5.4.2.2). Catalysed by phosphoglucomutase: pgm (D082_30550).
  1D-myo-Inositol 3-phosphate => myo-Inositol. 1D-myo-Inositol 3-phosphate + H2O <=> myo-Inositol + Orthophosphate (R01187, EC 3.1.3.25). Catalysed by myo-inositol-1(or 4)-monophosphatase: suhB (D082_01910), D082_04000.
  D-Glucose => D-Glucose 6-phosphate. ATP + D-Glucose <=> ADP + D-Glucose 6-phosphate (R00299, EC 2.7.1.2). Catalysed by glucokinase: glk (D082_26850); glucokinase: xylR (D082_25360).

Modules complete in this genome
  dTDP-L-Rha biosynthesis, Glc-1P => dTDP-L-Rha (M00793)
